One subsystem of Path2Models BMID000000142326, a genome-scale metabolic model of Natronococcus occultus SP4: 2 reactions and 1 gene.
The model assigns no subsystems; reactions are grouped by the KEGG pathway of their KEGG reaction, so a group may be only a fragment of its pathway. Arrows are two-way because the pipeline did not curate directions.

1. retinol:NAD+ oxidoreductase, EC 1.1.1.1, 1.1.1.105
   H(+) + NADH(2-) + retinal ⇌ all-trans-retinol + NAD(+)  (intracellular)
   Genes: NATOC_RS19295 [Natoc_4036]
   KEGG R02124

2. retinol: NADP+ oxidoreductase, EC 1.1.1.-, 1.1.1.105, 1.1.1.300
   H(+) + retinal + NADPH ⇌ all-trans-retinol + NADP(+)  (intracellular)
   Genes: NATOC_RS19295 [Natoc_4036]
   KEGG R08379

Subsystem: Retinol metabolism